Pathway: Fatty acid metabolism - Bordetella pertussis 18323
KEGG pathway bper01212
Organism: Bordetella pertussis 18323 (Prokaryotes > Bacteria > Betaproteobacteria > Bordetella)
Derived from the reference map by orthology, which does not show that the pathway is active here.
Class: Pathway map

[Fatty acid biosynthesis, elongation (module M00083, complete in this genome)]
1. Acetyl-[acyl-carrier protein] + Malonyl-[acyl-carrier protein] => Acetoacetyl-[acp]. Acetyl-[acyl-carrier protein] + Malonyl-[acyl-carrier protein] <=> Acetoacetyl-[acp] + CO2 + Acyl-carrier protein (R04355, EC 2.3.1.179). Catalysed by 3-oxoacyl-[acyl-carrier-protein] synthase II: fabF (BN118_2646).
2. Acetoacetyl-[acp] => (3R)-3-Hydroxybutanoyl-[acyl-carrier protein]. (3R)-3-Hydroxybutanoyl-[acyl-carrier protein] + NADP+ <=> Acetoacetyl-[acp] + NADPH + H+ (R04533, EC 1.1.1.100). Catalysed by 3-oxoacyl-[acyl-carrier protein] reductase: BN118_0312, BN118_0395, BN118_0438, BN118_0715, BN118_1188, fabG (BN118_1559), BN118_1563, fabG (BN118_1648), fabG (BN118_1970), BN118_2365, fabG (BN118_2648), BN118_3064, BN118_3118, BN118_3132.
3. (3R)-3-Hydroxybutanoyl-[acyl-carrier protein] => But-2-enoyl-[acyl-carrier protein]. (3R)-3-Hydroxybutanoyl-[acyl-carrier protein] <=> But-2-enoyl-[acyl-carrier protein] + H2O (R04428, EC 4.2.1.59). Catalysed by 3-hydroxyacyl-[acyl-carrier-protein] dehydratase: fabZ (BN118_1087).
4. But-2-enoyl-[acyl-carrier protein] => Butyryl-[acp]. Butyryl-[acp] + NAD+ <=> But-2-enoyl-[acyl-carrier protein] + NADH + H+ (R04429, EC 1.3.1.9). Catalysed by enoyl-[acyl-carrier protein] reductase I: fabI (BN118_0217), fabI (BN118_1341). Alternatively: Butyryl-[acp] + NADP+ <=> But-2-enoyl-[acyl-carrier protein] + NADPH + H+ (R04430, EC 1.3.1.10). Catalysed by enoyl-[acyl-carrier protein] reductase I: fabI.
5. Butyryl-[acp] + Malonyl-[acyl-carrier protein] => 3-Oxohexanoyl-[acp]. Butyryl-[acp] + Malonyl-[acyl-carrier protein] <=> 3-Oxohexanoyl-[acp] + CO2 + Acyl-carrier protein (R04952, EC 2.3.1.179). Catalysed by 3-oxoacyl-[acyl-carrier-protein] synthase II: fabF.
6. 3-Oxohexanoyl-[acp] => (3R)-3-Hydroxyhexanoyl-[acyl-carrier protein]. (3R)-3-Hydroxyhexanoyl-[acyl-carrier protein] + NADP+ <=> 3-Oxohexanoyl-[acp] + NADPH + H+ (R04953, EC 1.1.1.100). Catalysed by 3-oxoacyl-[acyl-carrier protein] reductase: BN118_0312, BN118_0395, BN118_0438, BN118_0715, BN118_1188, fabG, BN118_1563, BN118_2365, BN118_3064, BN118_3118, BN118_3132.
7. (3R)-3-Hydroxyhexanoyl-[acyl-carrier protein] => trans-Hex-2-enoyl-[acp]. (3R)-3-Hydroxyhexanoyl-[acyl-carrier protein] <=> trans-Hex-2-enoyl-[acp] + H2O (R04954, EC 4.2.1.59). Catalysed by 3-hydroxyacyl-[acyl-carrier-protein] dehydratase: fabZ.
8. trans-Hex-2-enoyl-[acp] => Hexanoyl-[acp]. Hexanoyl-[acp] + NAD+ <=> trans-Hex-2-enoyl-[acp] + NADH + H+ (R04955, EC 1.3.1.9). Catalysed by enoyl-[acyl-carrier protein] reductase I: fabI. Alternatively: Hexanoyl-[acp] + NADP+ <=> trans-Hex-2-enoyl-[acp] + NADPH + H+ (R04956, EC 1.3.1.10). Catalysed by enoyl-[acyl-carrier protein] reductase I: fabI.
9. Hexanoyl-[acp] + Malonyl-[acyl-carrier protein] => 3-Oxooctanoyl-[acp]. Hexanoyl-[acp] + Malonyl-[acyl-carrier protein] <=> 3-Oxooctanoyl-[acp] + CO2 + Acyl-carrier protein (R04957, EC 2.3.1.179). Catalysed by 3-oxoacyl-[acyl-carrier-protein] synthase II: fabF.
10. 3-Oxooctanoyl-[acp] => (3R)-3-Hydroxyoctanoyl-[acyl-carrier protein]. (3R)-3-Hydroxyoctanoyl-[acyl-carrier protein] + NADP+ <=> 3-Oxooctanoyl-[acp] + NADPH + H+ (R04536, EC 1.1.1.100). Catalysed by 3-oxoacyl-[acyl-carrier protein] reductase: BN118_0312, BN118_0395, BN118_0438, BN118_0715, BN118_1188, fabG, BN118_1563, BN118_2365, BN118_3064, BN118_3118, BN118_3132.
11. (3R)-3-Hydroxyoctanoyl-[acyl-carrier protein] => trans-Oct-2-enoyl-[acp]. (3R)-3-Hydroxyoctanoyl-[acyl-carrier protein] <=> trans-Oct-2-enoyl-[acp] + H2O (R04537, EC 4.2.1.59). Catalysed by 3-hydroxyacyl-[acyl-carrier-protein] dehydratase: fabZ.
12. trans-Oct-2-enoyl-[acp] => Octanoyl-[acp]. Octanoyl-[acp] + NAD+ <=> trans-Oct-2-enoyl-[acp] + NADH + H+ (R04958, EC 1.3.1.9). Catalysed by enoyl-[acyl-carrier protein] reductase I: fabI. Alternatively: Octanoyl-[acp] + NADP+ <=> trans-Oct-2-enoyl-[acp] + NADPH + H+ (R04959, EC 1.3.1.10). Catalysed by enoyl-[acyl-carrier protein] reductase I: fabI.
13. Octanoyl-[acp] + Malonyl-[acyl-carrier protein] => 3-Oxodecanoyl-[acp]. Octanoyl-[acp] + Malonyl-[acyl-carrier protein] <=> 3-Oxodecanoyl-[acp] + CO2 + Acyl-carrier protein (R04960, EC 2.3.1.179). Catalysed by 3-oxoacyl-[acyl-carrier-protein] synthase II: fabF.
14. 3-Oxodecanoyl-[acp] => (3R)-3-Hydroxydecanoyl-[acyl-carrier protein]. (3R)-3-Hydroxydecanoyl-[acyl-carrier protein] + NADP+ <=> 3-Oxodecanoyl-[acp] + NADPH (R04534, EC 1.1.1.100). Catalysed by 3-oxoacyl-[acyl-carrier protein] reductase: BN118_0312, BN118_0395, BN118_0438, BN118_0715, BN118_1188, fabG, BN118_1563, BN118_2365, BN118_3064, BN118_3118, BN118_3132.
15. (3R)-3-Hydroxydecanoyl-[acyl-carrier protein] => trans-Dec-2-enoyl-[acp]. (3R)-3-Hydroxydecanoyl-[acyl-carrier protein] <=> trans-Dec-2-enoyl-[acp] + H2O (R04535, EC 4.2.1.59). Catalysed by 3-hydroxyacyl-[acyl-carrier-protein] dehydratase: fabZ.
16. trans-Dec-2-enoyl-[acp] => Decanoyl-[acp]. Decanoyl-[acp] + NAD+ <=> trans-Dec-2-enoyl-[acp] + NADH + H+ (R04961, EC 1.3.1.9). Catalysed by enoyl-[acyl-carrier protein] reductase I: fabI. Alternatively: Decanoyl-[acp] + NADP+ <=> trans-Dec-2-enoyl-[acp] + NADPH + H+ (R04962, EC 1.3.1.10). Catalysed by enoyl-[acyl-carrier protein] reductase I: fabI.
17. Decanoyl-[acp] + Malonyl-[acyl-carrier protein] => 3-Oxododecanoyl-[acp]. Decanoyl-[acp] + Malonyl-[acyl-carrier protein] <=> 3-Oxododecanoyl-[acp] + CO2 + Acyl-carrier protein (R04963, EC 2.3.1.179). Catalysed by 3-oxoacyl-[acyl-carrier-protein] synthase II: fabF.
18. 3-Oxododecanoyl-[acp] => (3R)-3-Hydroxydodecanoyl-[acyl-carrier protein]. (3R)-3-Hydroxydodecanoyl-[acyl-carrier protein] + NADP+ <=> 3-Oxododecanoyl-[acp] + NADPH + H+ (R04964, EC 1.1.1.100). Catalysed by 3-oxoacyl-[acyl-carrier protein] reductase: BN118_0312, BN118_0395, BN118_0438, BN118_0715, BN118_1188, fabG, BN118_1563, BN118_2365, BN118_3064, BN118_3118, BN118_3132.
19. (3R)-3-Hydroxydodecanoyl-[acyl-carrier protein] => trans-Dodec-2-enoyl-[acp]. (3R)-3-Hydroxydodecanoyl-[acyl-carrier protein] <=> trans-Dodec-2-enoyl-[acp] + H2O (R04965, EC 4.2.1.59). Catalysed by 3-hydroxyacyl-[acyl-carrier-protein] dehydratase: fabZ.
20. trans-Dodec-2-enoyl-[acp] => Dodecanoyl-[acyl-carrier protein]. Dodecanoyl-[acyl-carrier protein] + NAD+ <=> trans-Dodec-2-enoyl-[acp] + NADH + H+ (R04724, EC 1.3.1.9). Catalysed by enoyl-[acyl-carrier protein] reductase I: fabI. Alternatively: Dodecanoyl-[acyl-carrier protein] + NADP+ <=> trans-Dodec-2-enoyl-[acp] + NADPH + H+ (R04725, EC 1.3.1.10). Catalysed by enoyl-[acyl-carrier protein] reductase I: fabI.
21. Dodecanoyl-[acyl-carrier protein] + Malonyl-[acyl-carrier protein] => 3-Oxotetradecanoyl-[acp]. Dodecanoyl-[acyl-carrier protein] + Malonyl-[acyl-carrier protein] <=> 3-Oxotetradecanoyl-[acp] + CO2 + Acyl-carrier protein (R04726, EC 2.3.1.179). Catalysed by 3-oxoacyl-[acyl-carrier-protein] synthase II: fabF.
22. 3-Oxotetradecanoyl-[acp] => (3R)-3-Hydroxytetradecanoyl-[acyl-carrier protein]. (3R)-3-Hydroxytetradecanoyl-[acyl-carrier protein] + NADP+ <=> 3-Oxotetradecanoyl-[acp] + NADPH + H+ (R04566, EC 1.1.1.100). Catalysed by 3-oxoacyl-[acyl-carrier protein] reductase: BN118_0312, BN118_0395, BN118_0438, BN118_0715, BN118_1188, fabG, BN118_1563, BN118_2365, BN118_3064, BN118_3118, BN118_3132.
23. (3R)-3-Hydroxytetradecanoyl-[acyl-carrier protein] => trans-Tetradec-2-enoyl-[acp]. (3R)-3-Hydroxytetradecanoyl-[acyl-carrier protein] <=> trans-Tetradec-2-enoyl-[acp] + H2O (R04568, EC 4.2.1.59). Catalysed by 3-hydroxyacyl-[acyl-carrier-protein] dehydratase: fabZ.
24. trans-Tetradec-2-enoyl-[acp] => Tetradecanoyl-[acp]. Tetradecanoyl-[acp] + NAD+ <=> trans-Tetradec-2-enoyl-[acp] + NADH + H+ (R04966, EC 1.3.1.9). Catalysed by enoyl-[acyl-carrier protein] reductase I: fabI. Alternatively: Tetradecanoyl-[acp] + NADP+ <=> trans-Tetradec-2-enoyl-[acp] + NADPH + H+ (R04967, EC 1.3.1.10). Catalysed by enoyl-[acyl-carrier protein] reductase I: fabI.
25. Tetradecanoyl-[acp] + Malonyl-[acyl-carrier protein] => 3-Oxohexadecanoyl-[acp]. Tetradecanoyl-[acp] + Malonyl-[acyl-carrier protein] <=> 3-Oxohexadecanoyl-[acp] + CO2 + Acyl-carrier protein (R04968, EC 2.3.1.179). Catalysed by 3-oxoacyl-[acyl-carrier-protein] synthase II: fabF.
26. 3-Oxohexadecanoyl-[acp] => (3R)-3-Hydroxypalmitoyl-[acyl-carrier protein]. (3R)-3-Hydroxypalmitoyl-[acyl-carrier protein] + NADP+ <=> 3-Oxohexadecanoyl-[acp] + NADPH + H+ (R04543, EC 1.1.1.100). Catalysed by 3-oxoacyl-[acyl-carrier protein] reductase: BN118_0312, BN118_0395, BN118_0438, BN118_0715, BN118_1188, fabG, BN118_1563, BN118_2365, BN118_3064, BN118_3118, BN118_3132.
27. (3R)-3-Hydroxypalmitoyl-[acyl-carrier protein] => trans-Hexadec-2-enoyl-[acp]. (3R)-3-Hydroxypalmitoyl-[acyl-carrier protein] <=> trans-Hexadec-2-enoyl-[acp] + H2O (R04544, EC 4.2.1.59). Catalysed by 3-hydroxyacyl-[acyl-carrier-protein] dehydratase: fabZ.
28. trans-Hexadec-2-enoyl-[acp] => Hexadecanoyl-[acp]. Hexadecanoyl-[acp] + NAD+ <=> trans-Hexadec-2-enoyl-[acp] + NADH + H+ (R04969, EC 1.3.1.9). Catalysed by enoyl-[acyl-carrier protein] reductase I: fabI. Alternatively: Hexadecanoyl-[acp] + NADP+ <=> trans-Hexadec-2-enoyl-[acp] + NADPH + H+ (R04970, EC 1.3.1.10). Catalysed by enoyl-[acyl-carrier protein] reductase I: fabI.

[beta-Oxidation (module M00087, complete in this genome)]
1. Palmitoyl-CoA => trans-Hexadec-2-enoyl-CoA. Palmitoyl-CoA + FAD <=> trans-Hexadec-2-enoyl-CoA + FADH2 (R01279, EC 1.3.8.7, 1.3.99.-). Catalysed by acyl-CoA dehydrogenase: BN118_3436; acyl-CoA dehydrogenase: BN118_0974.
2. trans-Hexadec-2-enoyl-CoA <=> (S)-3-Hydroxyhexadecanoyl-CoA. (S)-3-Hydroxyhexadecanoyl-CoA <=> trans-Hexadec-2-enoyl-CoA + H2O (R04738, EC 4.2.1.17). Catalysed by enoyl-CoA hydratase: BN118_0354; 3-hydroxyacyl-CoA dehydrogenase / enoyl-CoA hydratase / 3-hydroxybutyryl-CoA epimerase: BN118_0972.
3. (S)-3-Hydroxyhexadecanoyl-CoA <=> 3-Oxopalmitoyl-CoA. (S)-3-Hydroxyhexadecanoyl-CoA + NAD+ <=> 3-Oxopalmitoyl-CoA + NADH + H+ (R04737, EC 1.1.1.35). Catalysed by 3-hydroxyacyl-CoA dehydrogenase / enoyl-CoA hydratase / 3-hydroxybutyryl-CoA epimerase: BN118_0972; 3-hydroxyacyl-CoA dehydrogenase: BN118_0970, BN118_3284.
4. 3-Oxopalmitoyl-CoA <=> Tetradecanoyl-CoA + Acetyl-CoA. Tetradecanoyl-CoA + Acetyl-CoA <=> CoA + 3-Oxopalmitoyl-CoA (R03991, EC 2.3.1.16). Catalysed by acetyl-CoA acyltransferase: BN118_2190, BN118_3285, BN118_0969.
5. Tetradecanoyl-CoA => trans-Tetradec-2-enoyl-CoA. Tetradecanoyl-CoA + FAD <=> trans-Tetradec-2-enoyl-CoA + FADH2 (R03990, EC 1.3.8.7, 1.3.99.-). Catalysed by acyl-CoA dehydrogenase: BN118_3436; acyl-CoA dehydrogenase: BN118_0974.
6. trans-Tetradec-2-enoyl-CoA <=> (S)-3-Hydroxytetradecanoyl-CoA. (S)-3-Hydroxytetradecanoyl-CoA <=> trans-Tetradec-2-enoyl-CoA + H2O (R04740, EC 4.2.1.17). Catalysed by enoyl-CoA hydratase: BN118_0354; 3-hydroxyacyl-CoA dehydrogenase / enoyl-CoA hydratase / 3-hydroxybutyryl-CoA epimerase: BN118_0972.
7. (S)-3-Hydroxytetradecanoyl-CoA <=> 3-Oxotetradecanoyl-CoA. (S)-3-Hydroxytetradecanoyl-CoA + NAD+ <=> 3-Oxotetradecanoyl-CoA + NADH (R04739, EC 1.1.1.35). Catalysed by 3-hydroxyacyl-CoA dehydrogenase / enoyl-CoA hydratase / 3-hydroxybutyryl-CoA epimerase: BN118_0972; 3-hydroxyacyl-CoA dehydrogenase: BN118_0970, BN118_3284.
8. 3-Oxotetradecanoyl-CoA <=> Lauroyl-CoA + Acetyl-CoA. Lauroyl-CoA + Acetyl-CoA <=> CoA + 3-Oxotetradecanoyl-CoA (R03858, EC 2.3.1.16). Catalysed by acetyl-CoA acyltransferase: BN118_2190, BN118_3285, BN118_0969.
9. Lauroyl-CoA => 2-trans-Dodecenoyl-CoA. Lauroyl-CoA + FAD <=> 2-trans-Dodecenoyl-CoA + FADH2 (R03857, EC 1.3.8.7, 1.3.99.-). Catalysed by acyl-CoA dehydrogenase: BN118_3436; acyl-CoA dehydrogenase: BN118_0974.
10. 2-trans-Dodecenoyl-CoA <=> (S)-3-Hydroxydodecanoyl-CoA. (S)-3-Hydroxydodecanoyl-CoA <=> 2-trans-Dodecenoyl-CoA + H2O (R04170, EC 4.2.1.17). Catalysed by enoyl-CoA hydratase: BN118_0354; 3-hydroxyacyl-CoA dehydrogenase / enoyl-CoA hydratase / 3-hydroxybutyryl-CoA epimerase: BN118_0972.
11. (S)-3-Hydroxydodecanoyl-CoA <=> 3-Oxododecanoyl-CoA. (S)-3-Hydroxydodecanoyl-CoA + NAD+ <=> 3-Oxododecanoyl-CoA + NADH + H+ (R04741, EC 1.1.1.35). Catalysed by 3-hydroxyacyl-CoA dehydrogenase / enoyl-CoA hydratase / 3-hydroxybutyryl-CoA epimerase: BN118_0972; 3-hydroxyacyl-CoA dehydrogenase: BN118_0970, BN118_3284.
12. 3-Oxododecanoyl-CoA <=> Decanoyl-CoA + Acetyl-CoA. Decanoyl-CoA + Acetyl-CoA <=> CoA + 3-Oxododecanoyl-CoA (R04742, EC 2.3.1.16). Catalysed by acetyl-CoA acyltransferase: BN118_2190, BN118_3285, BN118_0969.
13. Decanoyl-CoA => trans-Dec-2-enoyl-CoA. Decanoyl-CoA + FAD <=> trans-Dec-2-enoyl-CoA + FADH2 (R04754, EC 1.3.8.7, 1.3.99.-). Catalysed by acyl-CoA dehydrogenase: BN118_3436; acyl-CoA dehydrogenase: BN118_0974.
14. trans-Dec-2-enoyl-CoA <=> (S)-Hydroxydecanoyl-CoA. (S)-Hydroxydecanoyl-CoA <=> trans-Dec-2-enoyl-CoA + H2O (R04744, EC 4.2.1.17). Catalysed by enoyl-CoA hydratase: BN118_0354; 3-hydroxyacyl-CoA dehydrogenase / enoyl-CoA hydratase / 3-hydroxybutyryl-CoA epimerase: BN118_0972.
15. (S)-Hydroxydecanoyl-CoA <=> 3-Oxodecanoyl-CoA. (S)-Hydroxydecanoyl-CoA + NAD+ <=> 3-Oxodecanoyl-CoA + NADH + H+ (R04743, EC 1.1.1.35). Catalysed by 3-hydroxyacyl-CoA dehydrogenase: BN118_0970, BN118_3284.
16. 3-Oxodecanoyl-CoA <=> Octanoyl-CoA + Acetyl-CoA. Octanoyl-CoA + Acetyl-CoA <=> CoA + 3-Oxodecanoyl-CoA (R03778, EC 2.3.1.16). Catalysed by acetyl-CoA acyltransferase: BN118_2190, BN118_3285, BN118_0969.
17. Octanoyl-CoA => trans-Oct-2-enoyl-CoA. Octanoyl-CoA + FAD <=> trans-Oct-2-enoyl-CoA + FADH2 (R03777, EC 1.3.8.7, 1.3.99.-). Catalysed by acyl-CoA dehydrogenase: BN118_3436; acyl-CoA dehydrogenase: BN118_0974.
18. trans-Oct-2-enoyl-CoA <=> (S)-3-Hydroxyoctanoyl-CoA. (S)-3-Hydroxyoctanoyl-CoA <=> trans-Oct-2-enoyl-CoA + H2O (R04746, EC 4.2.1.17). Catalysed by enoyl-CoA hydratase: BN118_0354; 3-hydroxyacyl-CoA dehydrogenase / enoyl-CoA hydratase / 3-hydroxybutyryl-CoA epimerase: BN118_0972.
19. (S)-3-Hydroxyoctanoyl-CoA <=> 3-Oxooctanoyl-CoA. (S)-3-Hydroxyoctanoyl-CoA + NAD+ <=> 3-Oxooctanoyl-CoA + NADH + H+ (R04745, EC 1.1.1.35). Catalysed by 3-hydroxyacyl-CoA dehydrogenase / enoyl-CoA hydratase / 3-hydroxybutyryl-CoA epimerase: BN118_0972; 3-hydroxyacyl-CoA dehydrogenase: BN118_0970, BN118_3284.
20. 3-Oxooctanoyl-CoA <=> Hexanoyl-CoA + Acetyl-CoA. Hexanoyl-CoA + Acetyl-CoA <=> CoA + 3-Oxooctanoyl-CoA (R04747, EC 2.3.1.16). Catalysed by acetyl-CoA acyltransferase: BN118_2190, BN118_3285, BN118_0969.
21. Hexanoyl-CoA => trans-Hex-2-enoyl-CoA. Hexanoyl-CoA + FAD <=> trans-Hex-2-enoyl-CoA + FADH2 (R04751, EC 1.3.8.7, 1.3.99.-). Catalysed by acyl-CoA dehydrogenase: BN118_3436; acyl-CoA dehydrogenase: BN118_0974.
22. trans-Hex-2-enoyl-CoA <=> (S)-Hydroxyhexanoyl-CoA. (S)-Hydroxyhexanoyl-CoA <=> trans-Hex-2-enoyl-CoA + H2O (R04749, EC 4.2.1.17). Catalysed by enoyl-CoA hydratase: BN118_0354; 3-hydroxyacyl-CoA dehydrogenase / enoyl-CoA hydratase / 3-hydroxybutyryl-CoA epimerase: BN118_0972.
23. (S)-Hydroxyhexanoyl-CoA <=> 3-Oxohexanoyl-CoA. (S)-Hydroxyhexanoyl-CoA + NAD+ <=> 3-Oxohexanoyl-CoA + NADH + H+ (R04748, EC 1.1.1.35). Catalysed by 3-hydroxyacyl-CoA dehydrogenase / enoyl-CoA hydratase / 3-hydroxybutyryl-CoA epimerase: BN118_0972; 3-hydroxyacyl-CoA dehydrogenase: BN118_0970, BN118_3284.
24. 3-Oxohexanoyl-CoA <=> Butanoyl-CoA + Acetyl-CoA. Acetyl-CoA + Butanoyl-CoA <=> CoA + 3-Oxohexanoyl-CoA (R01177, EC 2.3.1.16, 2.3.1.9). Catalysed by acetyl-CoA C-acetyltransferase: BN118_0419, BN118_0973, BN118_1707, BN118_1973, BN118_2069, BN118_2190, BN118_3285, BN118_3323, BN118_3437; acetyl-CoA acyltransferase: BN118_2190, BN118_3285, BN118_0969.
25. Butanoyl-CoA <=> Crotonoyl-CoA. Butanoyl-CoA + FAD <=> FADH2 + Crotonoyl-CoA (R01175, EC 1.3.8.7, 1.3.99.-). Catalysed by acyl-CoA dehydrogenase: BN118_3436; acyl-CoA dehydrogenase: BN118_0974.
26. Crotonoyl-CoA <=> (S)-3-Hydroxybutanoyl-CoA. (S)-3-Hydroxybutanoyl-CoA <=> Crotonoyl-CoA + H2O (R03026, EC 4.2.1.17). Catalysed by enoyl-CoA hydratase: BN118_0354; 3-hydroxyacyl-CoA dehydrogenase / enoyl-CoA hydratase / 3-hydroxybutyryl-CoA epimerase: BN118_0972.
27. (S)-3-Hydroxybutanoyl-CoA <=> Acetoacetyl-CoA. (S)-3-Hydroxybutanoyl-CoA + NAD+ <=> Acetoacetyl-CoA + NADH + H+ (R01975, EC 1.1.1.35). Catalysed by 3-hydroxyacyl-CoA dehydrogenase / enoyl-CoA hydratase / 3-hydroxybutyryl-CoA epimerase: BN118_0972; 3-hydroxyacyl-CoA dehydrogenase: BN118_0970, BN118_3284.
28. Acetoacetyl-CoA <=> Acetyl-CoA. 2 Acetyl-CoA <=> CoA + Acetoacetyl-CoA (R00238, EC 2.3.1.16, 2.3.1.9). Catalysed by acetyl-CoA C-acetyltransferase: BN118_0419, BN118_0973, BN118_1707, BN118_1973, BN118_2069, BN118_2190, BN118_3285, BN118_3323, BN118_3437; acetyl-CoA acyltransferase: BN118_2190, BN118_3285, BN118_0969.

[Fatty acid biosynthesis, initiation (module M00082, complete in this genome)]
1. Acetyl-CoA => Malonyl-CoA. ATP + Acetyl-CoA + HCO3- <=> ADP + Orthophosphate + Malonyl-CoA (R00742, EC 6.4.1.2). Catalysed by acetyl-CoA carboxylase, biotin carboxylase subunit: accC (BN118_1469), fabG (BN118_2849); acetyl-CoA carboxylase carboxyl transferase subunit alpha: accA (BN118_0909); acetyl-CoA carboxylase carboxyl transferase subunit beta: accD (BN118_2666); acetyl-CoA carboxylase biotin carboxyl carrier protein: BN118_1463, BN118_1472, fabE (BN118_2850).
2. Malonyl-CoA => Malonyl-[acyl-carrier protein]. Malonyl-CoA + Acyl-carrier protein <=> CoA + Malonyl-[acyl-carrier protein] (R01626, EC 2.3.1.39). Catalysed by [acyl-carrier-protein] S-malonyltransferase: fabD (BN118_2649).
3. From the substrate of step 1: Acetyl-CoA => Acetyl-[acyl-carrier protein]. Reaction R01624. No gene is listed for this step.
4. Acetyl-[acyl-carrier protein] + Malonyl-[acyl-carrier protein] => Acetoacetyl-[acp]. Reaction R04355 (fabF), as in step 1 of module M00083.
- Alternative to steps 3-4: Acetyl-CoA + Malonyl-[acyl-carrier protein] => Acetoacetyl-[acp]. Acetyl-CoA + Malonyl-[acyl-carrier protein] <=> Acetoacetyl-[acp] + CoA + CO2 (R10707, EC 2.3.1.180). Catalysed by 3-oxoacyl-[acyl-carrier-protein] synthase III: fabH (BN118_2650).

[Further reactions]
- Hexadecanoic acid => Palmitoyl-CoA. ATP + Hexadecanoic acid + CoA <=> AMP + Palmitoyl-CoA + Diphosphate (R01280, EC 6.2.1.3). Catalysed by long-chain-fatty-acid---CoA ligase: fadD (BN118_3036).
- Hexadecanoyl-[acp] => 3-Oxostearoyl-[acp]. Hexadecanoyl-[acp] + Malonyl-[acyl-carrier protein] <=> 3-Oxostearoyl-[acp] + Acyl-carrier protein + CO2 (R07762, EC 2.3.1.179). Catalysed by 3-oxoacyl-[acyl-carrier-protein] synthase II: fabF.
- 3-Oxostearoyl-[acp] => (3R)-3-Hydroxyoctadecanoyl-[acyl-carrier protein]. 3-Oxostearoyl-[acp] + NADPH + H+ <=> (3R)-3-Hydroxyoctadecanoyl-[acyl-carrier protein] + NADP+ (R07763, EC 1.1.1.100). Catalysed by 3-oxoacyl-[acyl-carrier protein] reductase: BN118_0312, BN118_0395, BN118_0438, BN118_0715, BN118_1188, fabG, BN118_1563, BN118_2365, BN118_3064, BN118_3118, BN118_3132.
- (3R)-3-Hydroxyoctadecanoyl-[acyl-carrier protein] => (2E)-Octadecenoyl-[acp]. (3R)-3-Hydroxyoctadecanoyl-[acyl-carrier protein] <=> (2E)-Octadecenoyl-[acp] + H2O (R07764, EC 2.3.1.-, 4.2.1.-). Catalysed by 3-hydroxyacyl-[acyl-carrier-protein] dehydratase: fabZ.
- (2E)-Octadecenoyl-[acp] => Octadecanoyl-[acyl-carrier protein]. (2E)-Octadecenoyl-[acp] + NADH + H+ <=> Octadecanoyl-[acyl-carrier protein] + NAD+ (R07765, EC 1.3.1.9). Catalysed by enoyl-[acyl-carrier protein] reductase I: fabI.
- Links Stearoyl-CoA and Oleoyl-CoA. Stearoyl-CoA + 2 Ferrocytochrome b5 + Oxygen + 2 H+ <=> Oleoyl-CoA + 2 Ferricytochrome b5 + 2 H2O (R02222, EC 1.14.19.1). Catalysed by stearoyl-CoA desaturase (Delta-9 desaturase): BN118_1620.

[Modules complete in this genome]
- beta-Oxidation, acyl-CoA synthesis (M00086)
- Fatty acid biosynthesis, initiation (M00082)
- Fatty acid biosynthesis, elongation (M00083)
- beta-Oxidation (M00087)
